One subsystem of AGORA2 Salmonella enterica subsp enterica serovar Tennessee str CDC07 0191, a genome-scale metabolic model of Salmonella enterica subsp enterica serovar Tennessee str CDC07 0191, version 2.01: 4 reactions and 3 genes.

- 4-Aminobutanal + H2O + NAD+ → 4-Aminobutanoate + 2 H+ + NADH in the cytosol. Aminobutyraldehyde Dehydrogenase (EC 1.2.1.-, 1.2.1.19, 1.2.1.3), encoded by Z027_RS0104090 or Z027_RS0112215. Rhea 19108; KEGG R02549; MetaNetX MNXR95191.
- 4-Aminobutanal + H2O + NADP+ ⇌ 4-Aminobutanoate + 2 H+ + NADPH in the cytosol. 4-Aminobutyraldehyde:nad[c]+ oxidoreductase (EC 1.2.1.3), encoded by Z027_RS0104090. MetaNetX MNXR14923.
- L-aspartate + H+ → beta-alanine + CO2 in the cytosol. Aspartate 1-Decarboxylase (EC 4.1.1.11, 4.1.1.15), encoded by 573395.3.1856.peg. Rhea 19500; KEGG R00489; MetaNetX MNXR96077.
- beta-Aminopropion aldehyde + H2O + NAD+ → beta-alanine + 2 H+ + NADH in the cytosol. Beta-Aminopropion Aldehyde:NAD+ Oxidoreductase, encoded by Z027_RS0104090. MetaNetX MNXR95891.

Genes: Z027_RS0104090, Z027_RS0112215, 573395.3.1856.peg

Subsystem: Beta-alanine metabolism